One subsystem of AGORA2 Acinetobacter baumannii MDR ZJ06, a genome-scale metabolic model of Acinetobacter baumannii MDR ZJ06, version 2.01: 13 reactions and 8 genes.

1. Cobinamide adenyltransferase, EC 2.5.1.17
   ATP + Cobinamide + proton <-> Adenosyl cobinamide + triphosphate(5-)  (cytosol)
   MetaNetX MNXR81868

2. Adenosyl cobinamide kinase, EC 2.7.1.156
   Adenosyl cobinamide + ATP -> Adenosyl cobinamide phosphate + ADP + proton  (cytosol)
   Genes: ABZJ_RS09135
   MetaNetX MNXR81559

3. Adenosyl cobinamide phosphate guanyltransferase, EC 2.7.1.156
   Adenosyl cobinamide phosphate + GTP + proton -> Adenosine-GDP-cobinamide + Diphosphate  (cytosol)
   Genes: 497978.4.1783_35.peg
   MetaNetX MNXR356

4. Adenosylcobalamin 5-phosphate synthase, EC 3.1.3.73
   Adenosine-GDP-cobinamide + N1-(alpha-D-ribosyl)-5,6-dimethylbenzimidazole -> Adenosylcobalamin + GMP + proton  (cytosol)
   Genes: 497978.4.1787_37.peg
   MetaNetX MNXR81563

5. Adenosyl cobinamide kinase (GTP), EC 2.7.1.156
   Adenosyl cobinamide + GTP -> Adenosyl cobinamide phosphate + GDP + proton  (cytosol)
   Genes: ABZJ_RS09135
   MetaNetX MNXR85460

6. Oxygen Independent coproporphyrinogen-III oxidase, EC 1.3.99.22
   2 S-Adenosyl-L-methionine + Coproporphyrinogen III -> 2 Carbon dioxide + 2 5-Deoxyadenosine + 2 L-methionine + Protoporphyrinogen IX  (cytosol)
   MetaNetX MNXR1273

7. protoporphyrinogen oxidase (anaerobic), EC 1.3.3.4
   3 Fumarate + Protoporphyrinogen IX -> Protoporphyrin + 3 Succinate  (cytosol)
   MetaNetX MNXR69778

8. cob(I)yrinic acid a,c-diamide adenosyltransferase, EC 2.5.1.17
   ATP + Cob(I)yrinate a,c diamide + proton -> Adenosyl cobyrinate diamide + triphosphate(5-)  (cytosol)
   Genes: 497978.4.3208_30.peg
   MetaNetX MNXR82082

9. alpha-ribazole 5-phosphate phosphatase, EC 3.1.3.-
   N1-(5-Phospho-alpha-D-ribosyl)-5,6-dimethylbenzimidazole + Water -> hydrogenphosphate + N1-(alpha-D-ribosyl)-5,6-dimethylbenzimidazole  (cytosol)
   Genes: ABZJ_RS10490 or ABZJ_RS09145
   MetaNetX MNXR4671

10. S adenosyl L methionine uroporphyrinogen III C methyltransferase
   S-Adenosyl-L-methionine + Uroporphyrinogen III <-> S-Adenosyl-L-homocysteine + proton + Precorrin 1  (cytosol)
   Genes: ABZJ_RS15535
   MetaNetX MNXR5475

11. S adenosyl L methionine precorrin 1 C methyltransferase
   S-Adenosyl-L-methionine + Precorrin 1 <-> S-Adenosyl-L-homocysteine + dihydrosirohydrochlorin  (cytosol)
   Genes: ABZJ_RS15535
   MetaNetX MNXR6043

12. sirohydrochlorin dehydrogenase (NAD), EC 1.3.1.76, 2.1.1.107
   dihydrosirohydrochlorin + Nicotinamide adenine dinucleotide -> proton + Nicotinamide adenine dinucleotide - reduced + sirohydrochlorin  (cytosol)
   Genes: 497978.4.3054_1_2.peg or 497978.4.3054_1_2.peg
   MetaNetX MNXR69898

13. sirohydrochlorin ferrochelatase, EC 2.1.1.107, 1.3.1.76, 4.99.1.4
   Fe2+ + sirohydrochlorin -> 3 proton + Siroheme  (cytosol)
   Genes: ABZJ_RS15535
   MetaNetX MNXR69900

Subsystem: Vitamin B12 metabolism